698957.3 (emmamglass/bacterialvaginosis_interactions): Glycolysis / Gluconeogenesis
Organism: Gardnerella vaginalis 1500E
17 reactions and 21 genes.
The model file names no subsystems; reactions are grouped by the subsystem or pathway that their identifiers have in BiGG, VMH, KEGG or MetaCyc, so a group may be only a fragment of its pathway.
The model names genes by KEGG entries, such as salx:SALLE_v1c03860. These are probably homologs, not this organism's own genes.

reaction | equation | compartment | EC | gene rule | PMID
Phosphoglucomutase | Glucose-1-phosphate ⇌ D-glucose-6-phosphate | cytosol | 5.4.2.2, 5.4.2.5 | salx:SALLE_v1c03860 or gva:HMPREF0424_0298 | -
Glucose-6-Phosphate Isomerase | D-glucose-6-phosphate ⇌ beta-D-Glucose 6-phosphate | cytosol | 5.1.3.15, 5.3.1.9 | sniv:SFSGTM_15350 or gva:HMPREF0424_0343 | -
Glucose-6-Phosphate Isomerase | beta-D-Glucose 6-phosphate ⇌ D-fructose-6-phosphate | cytosol | 5.3.1.9 | sniv:SFSGTM_15350 or gva:HMPREF0424_0343 | -
Glucokinase | ATP + beta-D-Glucose ⇌ ADP + H+ + beta-D-Glucose 6-phosphate | cytosol | 2.7.1.1, 2.7.1.2 | gvh:HMPREF9231_0053 | -
2-Phospho-D-glycerate 2,3-phosphomutase | 3-Phosphoglycerate ⇌ 2-Phospho-D-glycerate | cytosol | 5.4.2.1, 5.4.2.11, 5.4.2.12 | bcho:BcFMB_06125 or mib:UY43_C0001G0586 or gvg:HMPREF0421_20538 or bths:CNY62_11350 | -
14-3-2-protein | 2-Phospho-D-glycerate ⇌ H2O + Phosphoenolpyruvate | cytosol | 4.2.1.11 | gva:HMPREF0424_0662 | -
ATP:pyruvate 2-O-phosphotransferase | ADP + Phosphoenolpyruvate + H+ ⇌ ATP + Pyruvate | cytosol | 2.7.1.40 | gva:HMPREF0424_0607 | -
pyruvate dehydrogenase E1 component alpha subunit | Pyruvate + TPP + H+ → CO2 + 2-Hydroxyethyl-ThPP | cytosol | 1.2.4.1, 2.2.1.6, 4.1.1.1 | gva:HMPREF0424_1043 | -
(S)-Lactate:NAD+ oxidoreductase | L-Lactate + NAD ⇌ NADH + Pyruvate + H+ | cytosol | 1.1.1.27 | gva:HMPREF0424_0663 | -
1,6-Diphosphofructose aldolase | 1,6-di-O-phosphonato-beta-D-fructofuranose ⇌ Glycerone-phosphate + Glyceraldehyde3-phosphate | cytosol | 4.1.2.13 | gva:HMPREF0424_0114 | -
Triosephosphate Isomerase | Glyceraldehyde3-phosphate ⇌ Glycerone-phosphate | cytosol | 5.3.1.1 | gva:HMPREF0424_0907 or tgy:X802_05030 | -
3-phosphoglyceraldehyde dehydrogenase | NAD + Phosphate + Glyceraldehyde3-phosphate ⇌ NADH + H+ + 1,3-Bisphospho-D-glycerate | cytosol | 1.2.1.12, 1.2.1.59 | gva:HMPREF0424_0471 | -
3-PGK | ATP + 3-Phosphoglycerate ⇌ 1,3-Bisphospho-D-glycerate + ADP | cytosol | 2.7.2.3 | dsd:GD606_04755 or gvg:HMPREF0421_20767 | -
Alpha-D-Glucose-1-Phosphate Phosphohydrolase | H2O + Glucose-1-phosphate → Phosphate + ALPHA-D-GLUCOSE | cytosol | 3.1.3.10 | gvh:HMPREF9231_1023 | -
ATP:alpha-D-glucose 6-phosphotransferase | ATP + ALPHA-D-GLUCOSE ⇌ ADP + H+ + 6-O-phosphonato-alpha-D-glucopyranose | cytosol | 2.7.1.1, 2.7.1.2 | gvh:HMPREF9231_0053 | -
RXN-6182 | 6-O-phosphonato-alpha-D-glucopyranose ⇌ 6-O-phosphonato-beta-D-fructofuranose | cytosol | 5.3.1.9 | sniv:SFSGTM_15350 or gva:HMPREF0424_0343 | -
ALCOHOL-DEHYDROG-RXN | Ethanol + NAD ⇌ NADH + H+ + Acetaldehyde | cytosol | 1.1.1.1, 1.1.1.71 | gva:HMPREF0424_0254 | -

Genes: salx:SALLE_v1c03860, gva:HMPREF0424_0298, gva:HMPREF0424_0907, tgy:X802_05030, sniv:SFSGTM_15350, gva:HMPREF0424_0343, gva:HMPREF0424_1043, bcho:BcFMB_06125, mib:UY43_C0001G0586, gvg:HMPREF0421_20538, bths:CNY62_11350, gva:HMPREF0424_0114, gva:HMPREF0424_0607, gvh:HMPREF9231_0053, dsd:GD606_04755, gvg:HMPREF0421_20767, gva:HMPREF0424_0663, gva:HMPREF0424_0471, gvh:HMPREF9231_1023, gva:HMPREF0424_0254, gva:HMPREF0424_0662